One subsystem of SR (SysBioChalmers/EnzymeConstrained_humanModels), a genome-scale metabolic model of Homo sapiens: 22 reactions and 44 genes.

- 2-oxoadipate + CoA + NAD+ => CO2 + glutaryl-CoA + NADH in the mitochondria. HMR_4239 (EC 1.2.4.2), encoded by DLD and OGDH and DLST. PMID 10676873.
- 2-oxoadipate + glutamate <=> AKG + L-2-aminoadipate in the cytosol. HMR_4596 (EC 2.6.1.39), encoded by AADAT. PMID 8087205.
- AKG + N6,N6,N6-trimethyl-L-lysine + O2 => 3-hydroxy-N6,N6,N6-trimethyl-L-lysine + CO2 + succinate in the cytosol. HMR_6979 (EC 1.14.11.8), encoded by TMLHE.
- 3-hydroxy-N6,N6,N6-trimethyl-L-lysine + H+ => 4-trimethylammoniobutanal + glycine in the cytosol. HMR_6980 (EC 2.1.2.1), encoded by SHMT2.
- 4-trimethylammoniobutanal + H2O + NAD+ => gamma-butyrobetaine + 2 H+ + NADH in the cytosol. HMR_6981 (EC 1.2.1.47), encoded by ALDH9A1.
- AKG + gamma-butyrobetaine + O2 => CO2 + L-carnitine + succinate in the cytosol. HMR_6982 (EC 1.4.11.1), encoded by BBOX1.
- 2-oxoadipate + H+ + lipoamide => CO2 + S-glutaryldihydrolipoamide in the mitochondria. HMR_4599 (EC 1.2.4.2), encoded by OGDH or DHTKD1. PMID 10676873.
- CoA + S-glutaryldihydrolipoamide => dihydrolipoamide + glutaryl-CoA in the mitochondria. HMR_6415 (EC 2.3.1.61), encoded by DLST. PMID 9620315.
- [protein]-L-lysine + SAM => H+ + histone-N6-methyl-L-lysine + SAH in the nucleus. HMR_8025 (EC 2.1.1.43), encoded by (KMT2C and KMT2B) or (KMT2C and KMT2D) or KMT2E or SETD1A or SUV39H1 or DOT1L or EZH2 or EZH1 or NSD2 or KMT5B or ASH1L or KMT2A or KMT5C or SETDB2 or SETD1B or SETDB1 or ENSG00000145391 or NSD3 or SUV39H2 or NSD1 or SETMAR or EHMT1 or SETD2 or KMT5A or EHMT2.
- histone-N6-methyl-L-lysine + SAM => [protein]-N6,N6-dimethyl-L-lysine + H+ + SAH in the nucleus. HMR_8026 (EC 2.1.1.43), encoded by (KMT2C and KMT2B) or (KMT2C and KMT2D) or KMT2E or SETD1A or SUV39H1 or DOT1L or EZH2 or EZH1 or NSD2 or KMT5B or ASH1L or KMT2A or KMT5C or SETDB2 or SETD1B or SETDB1 or ENSG00000145391 or NSD3 or SUV39H2 or NSD1 or SETMAR or EHMT1 or SETD2 or KMT5A or EHMT2.
- [protein]-N6,N6-dimethyl-L-lysine + SAM => [protein]-N6,N6,N6-trimethyl-L-lysine + H+ + SAH in the nucleus. HMR_8027 (EC 2.1.1.43), encoded by (KMT2C and KMT2B) or (KMT2C and KMT2D) or KMT2E or SETD1A or SUV39H1 or DOT1L or EZH2 or EZH1 or NSD2 or KMT5B or ASH1L or KMT2A or KMT5C or SETDB2 or SETD1B or SETDB1 or ENSG00000145391 or NSD3 or SUV39H2 or NSD1 or SETMAR or EHMT1 or SETD2 or KMT5A or EHMT2.
- [protein]-N6,N6,N6-trimethyl-L-lysine + H2O => H+ + N6,N6,N6-trimethyl-L-lysine + [protein] in the endoplasmic reticulum. HMR_8029 (EC 3.4.21.89, 3.4.-.-), encoded by SPCS1 and SPCS2 and SPCS3 and SEC11A and SEC11C.
- AKG + H+ + lysine + NADPH => H2O + NADP+ + saccharopine in the mitochondria. HMR_4288 (EC 1.5.1.8), encoded by AASS.
- H2O + NAD+ + saccharopine => 2-aminoadipate 6-semialdehyde + glutamate + H+ + NADH in the mitochondria. HMR_4667 (EC 1.5.1.9), encoded by AASS or SCCPDH. PMID 235294, 4774398.
- 2-aminoadipate 6-semialdehyde + H2O + NAD+ => 2 H+ + L-2-aminoadipate + NADH in the mitochondria. HMR_4739 (EC 1.2.1.31), encoded by ALDH7A1.
- 2-oxoadipate + glutamate <=> AKG + L-2-aminoadipate in the mitochondria. HMR_4597 (EC 2.6.1.39), encoded by AADAT. PMID 8087205.
- H2O + NADP+ + saccharopine => 2-aminoadipate 6-semialdehyde + glutamate + H+ + NADPH in the mitochondria. HMR_4668 (EC 1.5.1.10), encoded by AASS. PMID 2117549.
- [protein] + lysine => [protein]-L-lysine + H2O in the cytosol. HMR_6974, no gene assigned.
- [protein]-L-lysine + SAM => [protein]-N6-methyl-L-lysine + H+ + SAH in the cytosol. HMR 6975 (EC 2.1.1.43), encoded by (KMT2C and KMT2B) or (KMT2C and KMT2D) or KMT2E or SETD1A or SUV39H1 or DOT1L or NSD2 or KMT5B or ASH1L or KMT2A or KMT5C or SETDB2 or SETD1B or SETDB1 or ENSG00000145391 or NSD3 or SUV39H2 or NSD1 or SETMAR or EHMT1 or SETD2 or KMT5A or SMYD3 or EHMT2.
- [protein]-N6-methyl-L-lysine + SAM => [protein]-N6,N6-dimethyl-L-lysine + H+ + SAH in the cytosol. S-Adenosyl-L-Methionine:Cytochrome-C-L-Lysine N6-Methyltransferase (EC 2.1.1.43), encoded by (KMT2C and KMT2B) or (KMT2C and KMT2D) or KMT2E or SETD1A or SUV39H1 or DOT1L or NSD2 or KMT5B or ASH1L or KMT2A or KMT5C or SETDB2 or SETD1B or SETDB1 or ENSG00000145391 or NSD3 or SUV39H2 or NSD1 or SETMAR or EHMT1 or SETD2 or KMT5A or SMYD3 or EHMT2.
- [protein]-N6,N6-dimethyl-L-lysine + SAM => [protein]-N6,N6,N6-trimethyl-L-lysine + H+ + SAH in the cytosol. S-Adenosyl-L-Methionine:Cytochrome-C-L-Lysine N6-Methyltransferase (EC 2.1.1.43), encoded by (KMT2C and KMT2B) or (KMT2C and KMT2D) or KMT2E or SETD1A or SUV39H1 or DOT1L or NSD2 or KMT5B or ASH1L or KMT2A or KMT5C or SETDB2 or SETD1B or SETDB1 or ENSG00000145391 or NSD3 or SUV39H2 or NSD1 or SETMAR or EHMT1 or SETD2 or KMT5A or SMYD3 or EHMT2.
- [protein]-N6,N6,N6-trimethyl-L-lysine + H2O => [protein] + H+ + N6,N6,N6-trimethyl-L-lysine in the cytosol. Signal Peptidase I (EC 3.4.21.89, 3.4.-.-), encoded by SPCS1 and SPCS2 and SPCS3 and SEC11A and SEC11C.

Genes: DLD, OGDH, DLST, AASS, AADAT, DHTKD1, SCCPDH, ALDH7A1, KMT2C, KMT2B, KMT2D, KMT2E, SETD1A, SUV39H1, DOT1L, NSD2, KMT5B, ASH1L, KMT2A, KMT5C, SETDB2, SETD1B, SETDB1, ENSG00000145391, NSD3, SUV39H2, NSD1, SETMAR, EHMT1, SETD2, KMT5A, SMYD3, EHMT2, SPCS1, SPCS2, SPCS3, SEC11A, SEC11C, TMLHE, SHMT2, ALDH9A1, BBOX1, EZH2, EZH1

Subsystem: Lysine metabolism